Alternate Carbon and Nitrogen source, Amines and Polyamines Metabolism in an organism or community that the file does not name
Subsystem of SRR9219993.asm1 (Gibbons-Lab/2021_microbiome_course_data), a genome-scale metabolic model of an organism or community that the file does not name. It holds 20 reactions and 13 genes.
The model file names no subsystems; reactions are grouped by the subsystem or pathway that their identifiers have in BiGG, VMH, KEGG or MetaCyc, so a group may be only a fragment of its pathway.

1. Betaine-aldehyde dehydrogenase (BETALDHy), EC 1.2.1.8
   Betaine aldehyde + H2O + NADP+ -> Glycine betaine + 2 H+ + NADPH  (cytosol)
   Genes: k141_2949_7

2. CHOLINE-SULFATASE-RXN (CHOLSH), EC 3.1.6.6
   Choline sulfate + H2O -> Choline + H+ + Sulfate  (cytosol)
   Genes: k141_1346_132

3. Creatinase (CREAT)
   Creatine cytosol + H2O -> Sarcosine + Urea  (cytosol)
   Genes: k141_621_54

4. Dimethylglycine dehydrogenase (DMGDH2)
   N,N-Dimethylglycine + H2O + NAD+ <-> Formaldehyde + H+ + NADH + Sarcosine  (cytosol)
   Genes: k141_1850_51 and k141_2916_186

5. Sarcosine oxidase  tetrahydrofolate dependent (SARCOX2)
   O2 + Sarcosine + 5,6,7,8-Tetrahydrofolate -> Glycine + Hydrogen peroxide + 5,10-Methylenetetrahydrofolate  (cytosol)
   Genes: k141_1315_50

6. Carnitine 3 dehydrogenase (CRNDH)
   L-Carnitine + NAD+ -> 3 dehydrocarnitine + H+ + NADH  (cytosol)

7. 3 oxoacid CoA transferase  Succinyl CoA dehydrocarnitine (OCOAT4)
   3 dehydrocarnitine + Succinyl-CoA -> 3 dehydrocarnitine coenzyme A + Succinate  (cytosol)
   Genes: k141_3640_33 and k141_3640_34

8. Glycine betaine CoA C acetyltransferase (GLYBACT1r)
   CoA + 3 dehydrocarnitine coenzyme A <-> Acetyl-CoA + Glycine betaine coenzyme A  (cytosol)
   Genes: k141_1067_1

9. Glycine betaine CoA thioesterase (GLYBCOAT)
   Glycine betaine coenzyme A + H2O -> CoA + Glycine betaine + H+  (cytosol)

10. Gamma glutamyl delta amino valeric acid hydrolase (GG15DAPAH)
   Gamma glutamyl gamma delta Aminovalerate acid + H2O -> 5-Aminopentanoate + L-Glutamate  (cytosol)
   Genes: k141_271_54

11. Gamma glutamyl cadaverine synthase (GG15DAPS)
   1,5-Diaminopentane + ATP + L-Glutamate -> ADP + Gamma glutamyl cadaverine synthase + H+ + Phosphate  (cytosol)
   Genes: k141_271_53

12. Gamma glutamyl cadaverine oxidase (GG15DAPO)
   Gamma glutamyl cadaverine synthase + H2O + O2 -> Gamma glutamyl delta Aminopentanal + Hydrogen peroxide + Ammonium  (cytosol)
   Genes: k141_271_57

13. Gamma glutamyl delta aminovalerate dehydrogenase (GG15DAPDxr)
   Gamma glutamyl delta Aminopentanal + H2O + NAD+ <-> Gamma glutamyl gamma delta Aminovalerate acid + 2 H+ + NADH  (cytosol)
   Genes: k141_271_56

14. Gamma glutamyl diaminopropane synthase (GGDAPS)
   1 3 Diaminopropane + ATP + L-Glutamate -> ADP + Gamma glutamyl diaminopropane + H+ + Phosphate  (cytosol)
   Genes: k141_271_53

15. Gamma glutamyl diaminopropane oxidase (GGDAPO)
   Gamma glutamyl diaminopropane + H2O + O2 -> Gamma glutamyl beta Aminopropion aldehyde + Hydrogen peroxide + Ammonium  (cytosol)
   Genes: k141_271_57

16. Gamma glutamyl beta aminopropionate dehydrogenase (GGDAPDxr)
   Gamma glutamyl beta Aminopropion aldehyde + H2O + NAD+ <-> Gamma glutamyl gamma beta Aminopropionate + 2 H+ + NADH  (cytosol)
   Genes: k141_271_56

17. Gamma glutamyl beta aminopropionic acid hydrolase (GGDAPAH)
   Gamma glutamyl gamma beta Aminopropionate + H2O -> Beta-Alanine + L-Glutamate  (cytosol)
   Genes: k141_271_54

18. Gamma glutamyl spermidine synthase (GGSPMDS)
   ATP + L-Glutamate + Spermidine -> ADP + Gamma glutamyl spermidine + H+ + Phosphate  (cytosol)
   Genes: k141_271_53

19. Gamma glutamyl spermidine oxidase (GGSPMDO)
   Gamma glutamyl spermidine + H2O + O2 -> 1 3 Diaminopropane + Gamma-glutamyl-gamma-butyraldehyde + Hydrogen peroxide  (cytosol)
   Genes: k141_271_57

20. Gamma glutamyl gamma aminobutyric acid dehydrogenase (GGGABADxr)
   Gamma-glutamyl-gamma-butyraldehyde + H2O + NAD+ <-> Gamma-glutamyl-gamma aminobutyric acid + 2 H+ + NADH  (cytosol)
   Genes: k141_271_56

Genes: k141_2949_7, k141_1346_132, k141_621_54, k141_1850_51, k141_2916_186, k141_271_54, k141_271_56, k141_271_57, k141_271_53, k141_1067_1, k141_3640_33, k141_3640_34, k141_1315_50